A KEGG organism pathway
Organism: Rhizobium etli bv. phaseoli IE4803 (Prokaryotes > Bacteria > Alphaproteobacteria > Rhizobium)
Derived from the reference map by orthology, which does not show that the pathway is active here.

## Reactions
- Formamide => Ammonia. Formamide + H2O <=> Formate + Ammonia (R00524, EC 3.5.1.49). Catalysed by formamidase: amiF (IE4803_CH03776).
- 3-Cyano-L-alanine => gamma-Glutamyl-beta-cyanoalanine. 3-Cyano-L-alanine + L-Glutamate <=> gamma-Glutamyl-beta-cyanoalanine + H2O (R03970, EC 2.3.2.2). Catalysed by gamma-glutamyltranspeptidase / glutathione hydrolase: IE4803_CH02158, ggt (IE4803_CH03908).
- 3-Aminopropiononitrile => gamma-Glutamyl-beta-aminopropiononitrile. 3-Aminopropiononitrile + L-Glutamate <=> gamma-Glutamyl-beta-aminopropiononitrile + H2O (R03971, EC 2.3.2.2). Catalysed by gamma-glutamyltranspeptidase / glutathione hydrolase: IE4803_CH02158, ggt.
- Dhurrin => (S)-4-Hydroxymandelonitrile. Dhurrin + H2O <=> (S)-4-Hydroxymandelonitrile + beta-D-Glucose (R10035, EC 3.2.1.21). Catalysed by beta-glucosidase: bglS-1 (IE4803_PB00087), bglS-2 (IE4803_PC00526); beta-glucosidase: IE4803_CH04026.
- Glycine <=> L-Serine. 5,10-Methylenetetrahydrofolate + Glycine + H2O <=> Tetrahydrofolate + L-Serine (R00945, EC 2.1.2.1). Catalysed by glycine hydroxymethyltransferase: glyA-1 (IE4803_CH01512), glyA-2 (IE4803_CH02021).
- Prunasin => Mandelonitrile. Prunasin + H2O <=> Mandelonitrile + D-Glucose (R02558, EC 3.2.1.21). Catalysed by beta-glucosidase: bglS-1, bglS-2; beta-glucosidase: IE4803_CH04026.
- Amygdalin => Prunasin. Prunasin + D-Glucose <=> Amygdalin + H2O (R02985, EC 3.2.1.21). Catalysed by beta-glucosidase: bglS-1, bglS-2; beta-glucosidase: IE4803_CH04026.
- Lotaustralin => (2R)-2-Hydroxy-2-methylbutanenitrile. Lotaustralin + H2O <=> (2R)-2-Hydroxy-2-methylbutanenitrile + beta-D-Glucose (R10039, EC 3.2.1.21). Catalysed by beta-glucosidase: bglS-1, bglS-2; beta-glucosidase: IE4803_CH04026.
- Linamarin => Acetone cyanohydrin. Linamarin + H2O <=> Acetone cyanohydrin + beta-D-Glucose (R10040, EC 3.2.1.21). Catalysed by beta-glucosidase: bglS-1, bglS-2; beta-glucosidase: IE4803_CH04026.

The pathway described above: Cyanoamino acid metabolism - Rhizobium etli bv. phaseoli IE4803
KEGG pathway rep00460
Class: Metabolism > Metabolism of other amino acids
